One subsystem of iCyc792 (Fxe/biomodels), a genome-scale metabolic model of an organism or community that the file does not name: 3 reactions and 3 genes.
The model file names no subsystems; reactions are grouped by the subsystem or pathway that their identifiers have in BiGG, VMH, KEGG or MetaCyc, so a group may be only a fragment of its pathway.

- L-Glutamate <-> D-Glutamate in the cytosol. L-Glutamate racemase (EC 5.1.1.3), encoded by PCC7424_1797.
- ATP + D-Glutamate + UDP-N-acetylmuramoyl-L-alanine -> H+ + ADP + Phosphate + UDP-N-acetylmuramoyl-L-alanyl-D-glutamate in the cytosol. UDP-N-acetylmuramoyl-L-alanine:D-glutamate ligase(ADP-forming) (EC 6.3.2.9), encoded by PCC7424_5165.
- L-Alanine + ATP + UDP-MurNAc -> H+ + ADP + Phosphate + UDP-N-acetylmuramoyl-L-alanine in the cytosol. UDP-N-acetylmuramate:L-alanine ligase (ADP-forming) (EC 6.3.2.8), encoded by PCC7424_2222.

Subsystem: D-Glutamine and D-glutamate metabolism